SRR9220692.asm1 (Gibbons-Lab/2021_microbiome_course_data): Cofactor and Prosthetic Group Biosynthesis
Organism: an organism or community that the file does not name
98 reactions and 68 genes.
The model file names no subsystems; reactions are grouped by the subsystem or pathway that their identifiers have in BiGG, VMH, KEGG or MetaCyc, so a group may be only a fragment of its pathway.

reaction | equation | compartment | EC | gene rule | PMID
ADCS: 4-amino-4-deoxychorismate synthase | Chorismate + L-Glutamine -> 4-amino-4-deoxychorismate + L-Glutamate | cytosol | 2.6.1.85 | k141_15_52 or k141_18_113 or (k141_15_52 and k141_18_113) | -
ADCL: 4-aminobenzoate synthase | 4-amino-4-deoxychorismate -> 4-Aminobenzoate + H+ + Pyruvate | cytosol | 4.1.3.38 | k141_15_52 or k141_19_268 | -
DHPS2: Dihydropteroate synthase | 4-Aminobenzoate + 6-hydroxymethyl-dihydropterin pyrophosphate -> Dihydropteroate + Diphosphate | cytosol | 2.5.1.15 | k141_17_358 | -
DHFS: Dihydrofolate synthase | ATP + Dihydropteroate + L-Glutamate -> ADP + 7,8-Dihydrofolate + H+ + Phosphate | cytosol | 6.3.2.12, 6.3.2.17 | k141_13_115 | -
DHFR: Dihydrofolate reductase | 7,8-Dihydrofolate + H+ + Nicotinamide adenine dinucleotide phosphate - reduced <-> Nicotinamide adenine dinucleotide phosphate + 5,6,7,8-Tetrahydrofolate | cytosol | 1.5.1.3 | k141_17_334 or k141_17_335 or k141_17_358 | -
DXPS: 1-deoxy-D-xylulose 5-phosphate synthase | Glyceraldehyde 3-phosphate + H+ + Pyruvate -> CO2 + 1-deoxy-D-xylulose 5-phosphate | cytosol | 2.2.1.7 | k141_19_49 | -
DXPRIi: 1-deoxy-D-xylulose reductoisomerase | 1-deoxy-D-xylulose 5-phosphate + H+ + Nicotinamide adenine dinucleotide phosphate - reduced -> 2-C-methyl-D-erythritol 4-phosphate + Nicotinamide adenine dinucleotide phosphate | cytosol | 1.1.1.267 | k141_13_197 | -
MEPCT: 2-C-methyl-D-erythritol 4-phosphate cytidylyltransferase | 2-C-methyl-D-erythritol 4-phosphate + CTP + H+ -> 4-(cytidine 5'-diphospho)-2-C-methyl-D-erythritol + Diphosphate | cytosol | 2.7.7.60 | k141_17_205 | -
CDPMEK: 4-(cytidine 5'-diphospho)-2-C-methyl-D-erythritol kinase | 4-(cytidine 5'-diphospho)-2-C-methyl-D-erythritol + ATP -> 2-phospho-4-(cytidine 5'-diphospho)-2-C-methyl-D-erythritol + ADP + H+ | cytosol | 2.7.1.148 | k141_15_6 | -
MECDPS: 2-C-methyl-D-erythritol 2,4-cyclodiphosphate synthase | 2-phospho-4-(cytidine 5'-diphospho)-2-C-methyl-D-erythritol -> 2-C-methyl-D-erythritol 2,4-cyclodiphosphate + CMP | cytosol | 4.6.1.12 | k141_19_229 | -
MECDPDH2: 2C-methyl-D-erythritol 2,4 cyclodiphosphate dehydratase | 2-C-methyl-D-erythritol 2,4-cyclodiphosphate + Nicotinamide adenine dinucleotide - reduced -> 1-hydroxy-2-methyl-2-(E)-butenyl 4-diphosphate + H2O + Nicotinamide adenine dinucleotide | cytosol | - | k141_13_196 | -
DMPPS: 1-hydroxy-2-methyl-2-(E)-butenyl 4-diphosphate reductase (dmpp) | 1-hydroxy-2-methyl-2-(E)-butenyl 4-diphosphate + H+ + Nicotinamide adenine dinucleotide - reduced -> Dimethylallyl diphosphate + H2O + Nicotinamide adenine dinucleotide | cytosol | 1.17.1.2 | k141_13_109 or k141_19_234 | -
DMATT: Dimethylallyltranstransferase | Dimethylallyl diphosphate + Isopentenyl diphosphate -> Geranyl diphosphate + Diphosphate | cytosol | 2.5.1.1 | k141_13_49 | -
GRTT: Geranyltranstransferase | Geranyl diphosphate + Isopentenyl diphosphate -> Farnesyl diphosphate + Diphosphate | cytosol | 2.5.1.10 | k141_13_193 or k141_13_49 | -
OCTDPS: Octaprenyl pyrophosphate synthase | Farnesyl diphosphate + 5 Isopentenyl diphosphate -> All-trans-Octaprenyl diphosphate + 5 Diphosphate | cytosol | 2.5.1.90 | k141_13_49 | -
DHNAOT: 1,4-dihydroxy-2-naphthoate octaprenyltransferase | 1,4-Dihydroxy-2-naphthoate + All-trans-Octaprenyl diphosphate -> 2-Demethylmenaquinone 8 + CO2 + H+ + Diphosphate | cytosol | - | k141_17_323 | -
AMMQT8_2: S-adenosylmethione:2-demethylmenaquinone methyltransferase | 2-Demethylmenaquinone 8 + S-Adenosyl-L-methionine -> S-Adenosyl-L-homocysteine + H+ + Menaquinone 8 | cytosol | - | - | -
DHNAOT4: 1,4-dihydroxy-2-naphthoate octaprenyltransferase | 1,4-Dihydroxy-2-naphthoate + H+ + All-trans-Octaprenyl diphosphate -> 2-Demethylmenaquinol 8 + CO2 + Diphosphate | cytosol | 2.5.1.74 | k141_17_323 | -
HBZOPT: Hydroxybenzoate octaprenyltransferase | 4-Hydroxybenzoate + All-trans-Octaprenyl diphosphate -> 3-Octaprenyl-4-hydroxybenzoate + Diphosphate | cytosol | 2.5.1.39 | - | -
OPHBDC: Octaprenyl-hydroxybenzoate decarboxylase | 3-Octaprenyl-4-hydroxybenzoate + H+ -> 2-Octaprenylphenol + CO2 | cytosol | 4.1.1.98 | - | -
OPHHX: 2-Octaprenylphenol hydroxylase | 2-Octaprenylphenol + 0.5 O2 -> 2-Octaprenyl-6-hydroxyphenol | cytosol | - | k141_17_42 | -
UDCPDPS: Undecaprenyl diphosphate synthase | Farnesyl diphosphate + 8 Isopentenyl diphosphate + H+ -> 8 Diphosphate + Undecaprenyl diphosphate | cytosol | 2.5.1.31 | k141_13_193 or (k141_13_193 and k141_13_49) | -
IPDPS: 1-hydroxy-2-methyl-2-(E)-butenyl 4-diphosphate reductase (ipdp) | 1-hydroxy-2-methyl-2-(E)-butenyl 4-diphosphate + H+ + Nicotinamide adenine dinucleotide - reduced -> H2O + Isopentenyl diphosphate + Nicotinamide adenine dinucleotide | cytosol | 1.17.1.2 | k141_13_109 or k141_19_234 | -
THZPSN: Thiazole phosphate synthesis | ATP + L-Cysteine + 1-deoxy-D-xylulose 5-phosphate + L-Tyrosine -> 4-Hydroxy-benzyl alcohol + 4-Methyl-5-(2-phosphoethyl)-thiazole + L-Alanine + AMP + CO2 + H2O + H+ + Diphosphate | cytosol | - | k141_17_7 or k141_17_8 or k141_19_279 or (k141_17_8 and k141_19_279) or (k141_17_7 and k141_17_9 and k141_19_279) | -
TMPPP: Thiamine-phosphate diphosphorylase | 2-Methyl-4-amino-5-hydroxymethylpyrimidine diphosphate + 4-Methyl-5-(2-phosphoethyl)-thiazole + H+ -> Diphosphate + Thiamin monophosphate | cytosol | 2.5.1.3 | k141_13_185 or k141_19_339 | -
TMPK: Thiamine-phosphate kinase | ATP + Thiamin monophosphate -> ADP + Thiamine diphosphate | cytosol | 2.7.4.16 | - | -
TDP: Thiamin pyrophosphatase | H2O + Thiamine diphosphate -> H+ + Phosphate + Thiamin monophosphate | cytosol | 3.6.1.-, 3.6.1.15 | k141_17_163 | -
ALATA_L2: Alanine transaminase | L-Alanine + Pyridoxal 5'-phosphate -> Pyridoxamine 5'-phosphate + Pyruvate | cytosol | - | k141_18_130 | -
HYPOE: Hypothetical enyme | H2O + Pyridoxamine 5'-phosphate -> Phosphate + Pyridoxamine | cytosol | 3.1.3.74 | - | -
PYDAMK: Pyridoxamine kinase | ATP + Pyridoxamine -> ADP + H+ + Pyridoxamine 5'-phosphate | cytosol | 2.7.1.35 | k141_19_154 | -
GLUTRS: Glutamyl-tRNA synthetase | ATP + L-Glutamate + TRNA (Glu) -> AMP + L-Glutamyl-tRNA(Glu) + Diphosphate | cytosol | 6.1.1.17, 6.1.1.24 | k141_17_113 | -
GLUTRR: Glutamyl-tRNA reductase | L-Glutamyl-tRNA(Glu) + H+ + Nicotinamide adenine dinucleotide phosphate - reduced -> L-Glutamate 1-semialdehyde + Nicotinamide adenine dinucleotide phosphate + TRNA (Glu) | cytosol | 1.2.1.70 | - | -
GSEALD | L-Glutamate 1-semialdehyde + H2O + Nicotinamide adenine dinucleotide phosphate -> L-Glutamate + 2 H+ + Nicotinamide adenine dinucleotide phosphate - reduced | cytosol | - | - | -
PYDXS: Pyridoxal 5-phosphate synthase | Glyceraldehyde 3-phosphate + L-Glutamine + D-Ribulose 5-phosphate <-> L-Glutamate + 3 H2O + H+ + Phosphate + Pyridoxal 5'-phosphate | cytosol | 4.3.3.6 | k141_23_70 or (k141_23_70 and k141_23_71) | -
ALATA_D2: D-alanine transaminase | D-Alanine + Pyridoxal 5'-phosphate -> Pyridoxamine 5'-phosphate + Pyruvate | cytosol | - | k141_18_130 | -
AMPMS2: 4-amino-2-methyl-5-phosphomethylpyrimidine synthetase | 5-amino-1-(5-phospho-D-ribosyl)imidazole + H2O + Nicotinamide adenine dinucleotide -> 4-Amino-2-methyl-5-phosphomethylpyrimidine + 2 Formate + 3 H+ + Nicotinamide adenine dinucleotide - reduced | cytosol | - | k141_19_339 | -
PMPK: Phosphomethylpyrimidine kinase | 4-Amino-2-methyl-5-phosphomethylpyrimidine + ATP -> 2-Methyl-4-amino-5-hydroxymethylpyrimidine diphosphate + ADP | cytosol | 2.7.4.7 | k141_13_185 or k141_19_154 | -
APRAUR: 5-amino-6-(5-phosphoribosylamino)uracil reductase | 5-Amino-6-(5'-phosphoribosylamino)uracil + H+ + Nicotinamide adenine dinucleotide phosphate - reduced -> 5-Amino-6-(5'-phosphoribitylamino)uracil + Nicotinamide adenine dinucleotide phosphate | cytosol | 1.1.1.193 | k141_17_365 | -
PMDPHT: Pyrimidine phosphatase | 5-Amino-6-(5'-phosphoribitylamino)uracil + H2O -> 4-(1-D-Ribitylamino)-5-aminouracil + Phosphate | cytosol | 3.1.3.-, 3.1.3.104 | k141_13_21 | -
RBFSa: Riboflavin synthase | 4-(1-D-Ribitylamino)-5-aminouracil + 3,4-dihydroxy-2-butanone 4-phosphate -> 6,7-Dimethyl-8-(1-D-ribityl)lumazine + 2 H2O + Phosphate | cytosol | 2.5.1.78, 2.5.1.9 | - | -
RBFSb: Riboflavin synthase | 2 6,7-Dimethyl-8-(1-D-ribityl)lumazine -> 4-(1-D-Ribitylamino)-5-aminouracil + Riboflavin C17H20N4O6 | cytosol | 2.5.1.9 | - | -
RBFK: Riboflavin kinase | ATP + Riboflavin C17H20N4O6 -> ADP + FMN C17H19N4O9P + H+ | cytosol | 2.7.1.26 | k141_17_297 | -
FMNAT: FMN adenylyltransferase | ATP + FMN C17H19N4O9P + H+ -> Flavin adenine dinucleotide oxidized + Diphosphate | cytosol | 2.7.7.2 | k141_17_297 | -
DB4PS: 3,4-Dihydroxy-2-butanone-4-phosphate synthase | D-Ribulose 5-phosphate -> 3,4-dihydroxy-2-butanone 4-phosphate + Formate | cytosol | 4.1.99.12 | - | -
E4PD: Erythrose 4-phosphate dehydrogenase | D-Erythrose 4-phosphate + H2O + Nicotinamide adenine dinucleotide <-> 4-Phospho-D-erythronate + 2 H+ + Nicotinamide adenine dinucleotide - reduced | cytosol | 1.2.1.72 | k141_13_107 | -
PERD: Erythronate 4-phosphate (4per) dehydrogenase | 4-Phospho-D-erythronate + Nicotinamide adenine dinucleotide <-> H+ + Nicotinamide adenine dinucleotide - reduced + 2-Oxo-3-hydroxy-4-phosphobutanoate | cytosol | 1.1.1.290 | k141_13_139 or k141_17_249 | -
FPRA: R01195 | Reduced ferredoxin + H+ + Nicotinamide adenine dinucleotide phosphate -> Oxidized ferredoxin + Nicotinamide adenine dinucleotide phosphate - reduced | cytosol | - | k141_15_69 | -
GDPDPK: GDP diphosphokinase | ATP + GDP -> AMP + H+ + Guanosine 3',5'-bis(diphosphate) | cytosol | 2.7.6.5 | k141_13_35 or k141_13_65 | -
PPGPPDP: Guanosine-3',5'-bis(diphosphate) 3'-diphosphatase | H2O + Guanosine 3',5'-bis(diphosphate) -> GDP + Diphosphate | cytosol | 3.1.7.2 | k141_13_35 or k141_13_65 | -
GTHOr: Glutathione oxidoreductase | Oxidized glutathione + H+ + Nicotinamide adenine dinucleotide phosphate - reduced <-> 2 Reduced glutathione + Nicotinamide adenine dinucleotide phosphate | cytosol | 1.8.1.7 | - | -
GTHRDHpp: Glutathione hydralase (periplasmic) | Reduced glutathione + H2O -> Cys Gly + L-Glutamate | periplasm | 3.4.19.13 | - | -
GTPCI: GTP cyclohydrolase I | GTP + H2O -> 2-Amino-4-hydroxy-6-(erythro-1,2,3-trihydroxypropyl)dihydropteridine triphosphate + Formate + H+ | cytosol | 3.5.4.16 | k141_17_357 | -
DNTPPA: Dihydroneopterin triphosphate pyrophosphatase | 2-Amino-4-hydroxy-6-(erythro-1,2,3-trihydroxypropyl)dihydropteridine triphosphate + H2O -> Dihydroneopterin monophosphate + H+ + Diphosphate | cytosol | 3.6.1.67 | k141_14_22 or k141_16_3 or k141_19_19 | -
DNMPPA: Dihydroneopterin monophosphate dephosphorylase | Dihydroneopterin monophosphate + H2O -> Dihydroneopterin + Phosphate | cytosol | 3.6.1.- | k141_12_18 or k141_14_22 or k141_16_3 or k141_19_19 | -
DHNPA2r: Dihydroneopterin aldolase reversible | Dihydroneopterin <-> 6-hydroxymethyl dihydropterin + Glycolaldehyde | cytosol | 4.1.2.25 | k141_17_359 | -
HPPK2: 6-hydroxymethyl-dihydropterin pyrophosphokinase | 6-hydroxymethyl dihydropterin + ATP -> 6-hydroxymethyl-dihydropterin pyrophosphate + AMP + H+ | cytosol | 2.7.6.3 | k141_17_358 or k141_17_359 | -
GTPDPK: GTP diphosphokinase | ATP + GTP -> AMP + Guanosine 3'-diphosphate 5'-triphosphate + H+ | cytosol | 2.7.6.5 | k141_13_35 or k141_13_65 | -
GDPTPDP: Guanosine 3'-diphosphate 5'-triphosphate 3'-diphosphatase | Guanosine 3'-diphosphate 5'-triphosphate + H2O -> GTP + Diphosphate | cytosol | 3.1.7.2 | k141_13_35 | -
GTPDPDP: Guanosine-5'-triphosphate,3'-diphosphate diphosphatase | Guanosine 3'-diphosphate 5'-triphosphate + H2O -> H+ + Phosphate + Guanosine 3',5'-bis(diphosphate) | cytosol | 3.6.1.11, 3.6.1.40 | k141_19_207 or k141_6_9 | -
HETZK: Hydroxyethylthiazole kinase | 4-Methyl-5-(2-hydroxyethyl)-thiazole + ATP -> 4-Methyl-5-(2-phosphoethyl)-thiazole + ADP + H+ | cytosol | 2.7.1.50 | k141_13_183 | -
HMPK1: Hydroxymethylpyrimidine kinase (ATP) | 4-Amino-5-hydroxymethyl-2-methylpyrimidine + ATP -> 4-Amino-2-methyl-5-phosphomethylpyrimidine + ADP + H+ | cytosol | 2.7.1.49 | k141_13_185 | -
LIPAMPL: Lipoyl-adenylate protein ligase | Lipoyl-AMP -> AMP + Lipoate (protein bound) | cytosol | - | k141_3_50 | -
LTHRK: L threonine kinase | ATP + L-Threonine -> ADP + H+ + L-Threonine O-3-phosphate | cytosol | 2.7.1.177 | k141_15_53 | -
NADDP: NAD diphosphatase | H2O + Nicotinamide adenine dinucleotide -> AMP + 2 H+ + NMN | cytosol | 3.6.1.22, 3.6.1.9 | k141_18_191 or k141_3_44 | -
NMNAT: Nicotinamide-nucleotide adenylyltransferase | ATP + H+ + NMN -> Nicotinamide adenine dinucleotide + Diphosphate | cytosol | 2.7.7.1, 2.7.7.18 | k141_18_127 | -
NADK: NAD kinase | ATP + Nicotinamide adenine dinucleotide -> ADP + H+ + Nicotinamide adenine dinucleotide phosphate | cytosol | 2.7.1.23 | k141_18_151 | -
NADS1: NAD synthase (nh3) | ATP + Deamino-NAD+ + Ammonium -> AMP + H+ + Nicotinamide adenine dinucleotide + Diphosphate | cytosol | 6.3.1.5, 6.3.5.1 | k141_13_19 | -
NNAM: Nicotinamidase | H2O + Nicotinamide -> Nicotinate + Ammonium | cytosol | 3.5.1.19 | k141_18_46 | -
NAMNPP: Nicotinic acid mononucleotide pyrophosphorylase | ATP + H2O + Nicotinate + 5-Phospho-alpha-D-ribose 1-diphosphate -> ADP + Nicotinate D-ribonucleotide + Phosphate + Diphosphate | cytosol | 6.3.4.21 | k141_17_165 | -
NPHS: Naphthoate synthase | O-Succinylbenzoyl-CoA -> Coenzyme A + 1,4-Dihydroxy-2-naphthoate | cytosol | 4.1.3.36 | - | -
PDBL_3 | Dihydroxyacetone phosphate + L-Glutamine + D-Ribulose 5-phosphate -> L-Glutamate + 3 H2O + H+ + Phosphate + Pyridoxal 5'-phosphate | cytosol | - | k141_23_70 and k141_23_71 | -
PDBL_4 | Dihydroxyacetone phosphate + L-Glutamine + Alpha-D-Ribose 5-phosphate -> L-Glutamate + 3 H2O + H+ + Phosphate + Pyridoxal 5'-phosphate | cytosol | - | k141_23_70 and k141_23_71 | -
PPBNGS: Porphobilinogen synthase | 2 5-Amino-4-oxopentanoate -> 2 H2O + H+ + Porphobilinogen | cytosol | 4.2.1.24 | - | -
HMBS: Hydroxymethylbilane synthase | H2O + 4 Porphobilinogen -> Hydroxymethylbilane + 4 Ammonium | cytosol | 2.5.1.61, 4.3.1.8 | - | -
UPP3S: Uroporphyrinogen-III synthase | Hydroxymethylbilane -> H2O + Uroporphyrinogen III | cytosol | 4.2.1.75 | - | -
UPPDC1: Uroporphyrinogen decarboxylase (uroporphyrinogen III) | 4 H+ + Uroporphyrinogen III -> 4 CO2 + Coproporphyrinogen III | cytosol | 4.1.1.37 | - | -
CPPPGO: Coproporphyrinogen oxidase (O2 required) | Coproporphyrinogen III + 2 H+ + O2 -> 2 CO2 + 2 H2O + Protoporphyrinogen IX | cytosol | 1.3.3.3 | k141_19_316 | -
PPPGO: Protoporphyrinogen oxidase (aerobic) | 1.5 O2 + Protoporphyrinogen IX -> 3 H2O + Protoporphyrin | cytosol | 1.3.3.4 | - | -
FCLT: Ferrochelatase | Fe2+ + Protoporphyrin -> 2 H+ + Protoheme | cytosol | 4.99.1.1 | - | -
CPPPGO2: Oxygen Independent coproporphyrinogen-III oxidase | 2 S-Adenosyl-L-methionine + Coproporphyrinogen III -> 2 CO2 + 2 5'-Deoxyadenosine + 2 L-Methionine + Protoporphyrinogen IX | cytosol | 1.3.98.3, 1.3.99.22 | k141_19_316 | -
5DOAN: 5'-deoxyadenosine nuclosidase | 5'-Deoxyadenosine + H2O -> 5'-deoxyribose + Adenine | cytosol | - | - | -
PYDXNK: Pyridoxine kinase | ATP + Pyridoxine -> ADP + H+ + Pyridoxine 5'-phosphate | cytosol | 2.7.1.35 | k141_19_154 | -
PDX5PO2: Pyridoxine 5'-phosphate oxidase (anaerboic | Nicotinamide adenine dinucleotide + Pyridoxine 5'-phosphate -> H+ + Nicotinamide adenine dinucleotide - reduced + Pyridoxal 5'-phosphate | cytosol | - | - | -
TYRL: Tyrosine lyase | S-Adenosyl-L-methionine + Nicotinamide adenine dinucleotide phosphate - reduced + L-Tyrosine -> P-Cresol + 5'-Deoxyadenosine + Dehydroglycine + H+ + L-Methionine + Nicotinamide adenine dinucleotide phosphate | cytosol | 4.1.99.19 | k141_17_7 | -
ASP1DC: Aspartate 1-decarboxylase | L-Aspartate + H+ -> Beta-Alanine + CO2 | cytosol | 4.1.1.11, 4.1.1.15 | - | -
PANTS: Pantothenate synthase | Beta-Alanine + ATP + (R)-Pantoate -> AMP + H+ + (R)-Pantothenate + Diphosphate | cytosol | 6.3.2.1 | k141_18_87 | -
PNTK: Pantothenate kinase | ATP + (R)-Pantothenate -> D-4'-Phosphopantothenate + ADP + H+ | cytosol | 2.7.1.33 | k141_19_9 | -
PPNCL2: Phosphopantothenate-cysteine ligase | D-4'-Phosphopantothenate + CTP + L-Cysteine -> N-((R)-4-Phosphopantothenoyl)-L-cysteine + CMP + H+ + Diphosphate | cytosol | 6.3.2.5 | k141_19_10 | -
PPCDC: Phosphopantothenoylcysteine decarboxylase | N-((R)-4-Phosphopantothenoyl)-L-cysteine + H+ -> CO2 + Pantetheine 4'-phosphate | cytosol | 4.1.1.36 | k141_19_10 | -
PTPATi: Pantetheine-phosphate adenylyltransferase | ATP + H+ + Pantetheine 4'-phosphate -> Dephospho-CoA + Diphosphate | cytosol | 2.7.7.3 | k141_17_159 or k141_19_235 | -
DPCOAK: Dephospho-CoA kinase | ATP + Dephospho-CoA -> ADP + Coenzyme A + H+ | cytosol | 2.7.1.24 | k141_19_235 | -
ASPO5: L-aspartate oxidase | L-Aspartate + Fumarate -> H+ + Iminoaspartate + Succinate | cytosol | 1.5.99 | - | -
QULNS: Quinolinate synthase | Dihydroxyacetone phosphate + Iminoaspartate -> 2 H2O + Phosphate + Quinolinate | cytosol | 2.5.1.72 | - | -
NNDPR: Nicotinate-nucleotide diphosphorylase (carboxylating) | 2 H+ + 5-Phospho-alpha-D-ribose 1-diphosphate + Quinolinate -> CO2 + Nicotinate D-ribonucleotide + Diphosphate | cytosol | 2.4.2.19 | - | -
MOHMT: 3-methyl-2-oxobutanoate hydroxymethyltransferase | 3-Methyl-2-oxobutanoate + H2O + 5,10-Methylenetetrahydrofolate -> 2-Dehydropantoate + 5,6,7,8-Tetrahydrofolate | cytosol | 2.1.2.11 | - | -
DPR: 2-dehydropantoate 2-reductase | 2-Dehydropantoate + H+ + Nicotinamide adenine dinucleotide phosphate - reduced -> Nicotinamide adenine dinucleotide phosphate + (R)-Pantoate | cytosol | 1.1.1.169 | k141_15_90 or k141_15_91 or k141_19_35 | -
4HTHRK: 4-Hydroxy-L-threonine kinase | 4-Hydroxy-L-threonine + ATP -> ADP + H+ + O-Phospho-4-hydroxy-L-threonine | cytosol | 2.7.1 | - | -
4HTHRS: 4-Hydroxy-L-threonine synthase | H2O + O-Phospho-4-hydroxy-L-threonine -> 4-Hydroxy-L-threonine + Phosphate | cytosol | 4.2.3.1 | k141_18_131 | -

Genes: k141_18_131, k141_15_52, k141_19_268, k141_18_113, k141_18_130, k141_19_339, k141_17_365, k141_15_6, k141_19_316, k141_17_334, k141_17_335, k141_17_358, k141_13_115, k141_17_323, k141_17_359, k141_13_49, k141_13_109, k141_19_234, k141_12_18, k141_14_22, k141_16_3, k141_19_19, k141_19_235, k141_15_90, k141_15_91, k141_19_35, k141_13_197, k141_19_49, k141_13_107, k141_17_297, k141_15_69, k141_13_35, k141_13_65, k141_17_113, k141_13_193, k141_17_357, k141_19_207, k141_6_9, k141_13_183, k141_13_185, k141_3_50, k141_15_53, k141_13_196, k141_19_229, k141_17_205, k141_18_191, k141_3_44, k141_18_151, k141_13_19, k141_17_165, k141_18_127, k141_18_46, k141_17_42, k141_18_87, k141_23_70, k141_23_71, k141_13_139, k141_17_249, k141_13_21, k141_19_154, k141_19_9, k141_19_10, k141_17_159, k141_17_163, k141_17_7, k141_17_8, k141_19_279, k141_17_9